One subsystem of AGORA2 Fusobacterium nucleatum subsp nucleatum ATCC 25586, a genome-scale metabolic model of Fusobacterium nucleatum subsp nucleatum ATCC 25586, version 2.01: 12 reactions and 9 genes.

- D-ribulose 5-phosphate(2-) => 3,4-dihydroxy-2-butanone 4-phosphate + Formate + H+ in the cytosol. 3,4-Dihydroxy-2-butanone-4-phosphate synthase (EC 4.1.99.12), encoded by 190304.8.13_6.peg. MetaNetX MNXR26412.
- 4-(1-D-Ribitylamino)-5-aminouracil + 3,4-dihydroxy-2-butanone 4-phosphate => 6,7-Dimethyl-8-(1-D-ribityl)lumazine + 2 H2O + phosphate in the cytosol. riboflavin synthase (EC 2.5.1.9), encoded by 190304.8.10_8.peg. MetaNetX MNXR82301.
- 2 6,7-Dimethyl-8-(1-D-ribityl)lumazine => 4-(1-D-Ribitylamino)-5-aminouracil + Riboflavin in the cytosol. riboflavin synthase (EC 2.5.1.9), encoded by 190304.8.12_10.peg. MetaNetX MNXR84099.
- ATP + Riboflavin => ADP + FMN + H+ in the cytosol. Riboflavin Kinase (EC 2.7.1.26), encoded by 190304.8.1270_19_17.peg. KEGG R00549; MetaNetX MNXR103429.
- ATP + FMN + H+ => FAD + Diphosphate in the cytosol. FMN Adenylyltransferase (EC 2.7.7.2), encoded by 190304.8.1270_19_17.peg. Rhea 17240; KEGG R00161; MetaNetX MNXR95501.
- 2,5-Diamino-6-(ribosylamino)-4-(3H)-pyrimidinone 5-phosphate + H2O + H+ => 5-Amino-6-(5-phosphoribosylamino)uracil + Ammonium in the cytosol. diaminohydroxyphosphoribosylaminopryrimidine deaminase (25drapp) (EC 3.5.4.26), encoded by 190304.8.11_2_5.peg.
- 5-Amino-6-(5-phosphoribosylamino)uracil + H+ + NADPH => 5-Amino-6-(5-phosphoribitylamino)uracil + NADP+ in the cytosol. 5-amino-6-(5-phosphoribosylamino)uracil reductase (EC 1.1.1.193), encoded by 190304.8.11_2_5.peg. MetaNetX MNXR745.
- 5-Amino-6-(5-phosphoribitylamino)uracil + H2O => 4-(1-D-Ribitylamino)-5-aminouracil + phosphate in the cytosol. pyrimidine phosphatase (EC 3.1.3.-), no gene assigned. MetaNetX MNXR4352.
- 4 Fe2+ + 4 H+ + O2 => 4 Fe3+ + 2 H2O in the cytosol. Ferroxidase (EC 1.16.3.1), encoded by g.191.peg.64. MetaNetX MNXR2250.
- GTP + 3 H2O => 2,5-Diamino-6-hydroxy-4-(5-phosphoribosylamino)-pyrimidine + Formate + 2 H+ + Diphosphate in the cytosol. GTP cyclohydrolase II (EC 3.5.4.25), encoded by 190304.8.13_6.peg. MetaNetX MNXR2835.
- 2,5-Diamino-6-hydroxy-4-(5-phosphoribosylamino)-pyrimidine + H2O + H+ => 5-Amino-6-(5-phosphoribosylamino)uracil + Ammonium in the cytosol. diaminohydroxyphosphoribosylaminopyrimidine deaminase (EC 3.5.4.26), encoded by (g.191.peg.716) and (g.191.peg.716). MetaNetX MNXR82287.
- ATP + GTP => AMP + Guanosine 3-diphosphate 5-triphosphate + H+ in the cytosol. GTP diphosphokinase (EC 2.7.6.5), encoded by ((g.191.peg.1323)) or ((g.191.peg.142)). MetaNetX MNXR69192.

Subsystem: Vitamin B2 metabolism